# Naphthalene degradation - Pectobacterium parmentieri SCC3193
KEGG pathway pec00626
Organism: Pectobacterium parmentieri SCC3193 (Prokaryotes > Bacteria > Enterobacteria > Pectobacterium)
Genes are placed on KEGG's reference pathway by orthology. The organism may not use every step.
Class: Metabolism > Xenobiotics biodegradation and metabolism

Reactions
- 1-Hydroxymethylnaphthalene => 1-Naphthaldehyde. 1-Hydroxymethylnaphthalene + NAD+ <=> 1-Naphthaldehyde + NADH + H+ (R06917, EC 1.1.1.1). Catalysed by S-(hydroxymethyl)glutathione dehydrogenase / alcohol dehydrogenase: W5S_1884; acetaldehyde dehydrogenase / alcohol dehydrogenase: W5S_2228; alcohol dehydrogenase, propanol-preferring: W5S_1196.
- (2-Naphthyl)methanol => 2-Naphthaldehyde. (2-Naphthyl)methanol + NAD+ <=> 2-Naphthaldehyde + NADH + H+ (R06927, EC 1.1.1.1). Catalysed by S-(hydroxymethyl)glutathione dehydrogenase / alcohol dehydrogenase: W5S_1884; acetaldehyde dehydrogenase / alcohol dehydrogenase: W5S_2228; alcohol dehydrogenase, propanol-preferring: W5S_1196.
